One subsystem of AGORA2 Enterobacter cloacae subsp cloacae ENHKU01, a genome-scale metabolic model of Enterobacter cloacae subsp cloacae ENHKU01, version 2.01: 13 reactions and 18 genes.

- D-Glutamate <-> 5-Oxo-D-proline + H2O in the cytosol. D-Glutamate hydro-lyase (cyclizing), encoded by ECENHK_RS16985.
- D-Glutamate <-> L-glutamate in the cytosol. glutamate racemase (EC 5.1.1.3), encoded by 1211025.3.4285.peg.
- 4-Aminobutanoate + 2-Oxoglutarate <-> L-glutamate + Succinic semialdehyde in the cytosol. 4-aminobutyrate transaminase (EC 2.6.1.19), encoded by ECENHK_RS14475 or ECENHK_RS01495 or ECENHK_RS10120.
- 2-Oxoglutarate + L-alanine <-> L-glutamate + Pyruvate in the cytosol. L-Alanine Transaminase (EC 2.6.1.2), encoded by 1211025.3.3087.peg.
- ATP + L-glutamate + H+ <-> ADP + L-Glutamyl 1-phosphate in the cytosol. ATP:L-glutamate 1-phosphotransferase, encoded by WP_014885156.1 or ECENHK_RS18595.
- ATP + L-glutamate + Ammonium -> ADP + L-glutamine + H+ + phosphate in the cytosol. Glutamine Synthetase (EC 6.3.1.2), encoded by 1211025.3.4378_18.peg.
- L-glutamine + H2O -> L-glutamate + Ammonium in the cytosol. glutaminase (EC 1.4.1.13, 1.4.7.1, 3.5.1.2, 3.5.1.38, 4.3.3.6, 6.3.4.2, 6.3.5.2, 6.3.5.4, 6.3.5.5), encoded by 1211025.3.2217.peg.
- L-glutamate + H+ -> 4-Aminobutanoate + CO2 in the cytosol. Glutamate Decarboxylase (EC 4.1.1.15), encoded by WP_014885182.1.
- L-glutamate + H2O + NADP+ <-> 2-Oxoglutarate + H+ + NADPH + Ammonium in the cytosol. glutamate dehydrogenase (NADP) (EC 1.4.1.4), encoded by 1211025.3.1800_8.peg.
- 2 L-glutamate + NADP+ <-> 2-Oxoglutarate + L-glutamine + H+ + NADPH in the cytosol. L-Glutamate:NADP+ oxidoreductase (transaminating) (EC 1.4.1.13), encoded by ECENHK_RS20030 and ECENHK_RS20035.
- 2-Oxoglutarate + L-glutamine + H+ + NADH -> 2 L-glutamate + NAD+ in the cytosol. glutamate synthase (NADH2) (EC 1.4.1.13), encoded by 1211025.3.3367_2.peg or 1211025.3.3945_1.peg or 1211025.3.3946_2.peg.
- 1-Pyrroline-5-carboxylate + 2 H2O + NAD+ -> L-glutamate + H+ + NADH in the cytosol. 1-pyrroline-5-carboxylate dehydrogenase (EC 1.5.1.12), encoded by ECENHK_RS08375.
- L-Glutamate 5-semialdehyde + H2O + NAD+ -> L-glutamate + 2 H+ + NADH in the cytosol. 1-pyrroline-5-carboxylate dehydrogenase (EC 1.5.1.12), encoded by ECENHK_RS08375.

Subsystem: Glutamate metabolism